Methionine Metabolism in Bradyrhizobium diazoefficiens USDA 110
Subsystem of No description (dengxiao01/model_contorl), a genome-scale metabolic model of Bradyrhizobium diazoefficiens USDA 110. It holds 3 reactions and 3 genes.
The model file names no subsystems; reactions are grouped by the subsystem or pathway that their identifiers have in BiGG, VMH, KEGG or MetaCyc, so a group may be only a fragment of its pathway.

1. mnxr188373, EC 2.5.1.6
   (S)-S-adenosyl-L-methionine + diphosphate + phosphate <-> ATP + L-methionine + H2O  (generic compartment 1)
   Genes: metK;bll5945

2. mnxr145603, EC 2.1.1.14
   tetrahydropteroyltri-L-glutamate + L-methionine <-> L-homocysteine + 5-methyltetrahydropteroyltri-L-glutamate  (generic compartment 1)
   Genes: metE;blr2068;id830

3. mnxr190611, EC 3.3.1.1
   S-adenosyl-L-homocysteine + H2O <-> adenosine + L-homocysteine  (generic compartment 1)
   Genes: ahcY;bll5944

Genes: metE;blr2068;id830, metK;bll5945, ahcY;bll5944